Glyoxylate and dicarboxylate metabolism - Clostridium kluyveri NBRC 12016
KEGG pathway ckr00630
Organism: Clostridium kluyveri NBRC 12016 (Prokaryotes > Bacteria > Clostridia > Clostridium)
Derived from the reference map by orthology, which does not show that the pathway is active here.
Class: Metabolism > Carbohydrate metabolism

## Reactions
  Acetyl-CoA => Acetoacetyl-CoA. 2 Acetyl-CoA <=> CoA + Acetoacetyl-CoA (R00238, EC 2.3.1.9). Catalysed by acetyl-CoA C-acetyltransferase: CKR_3261, CKR_3262, CKR_3263.
  (R)-3-Hydroxybutanoyl-CoA => Crotonoyl-CoA. (R)-3-Hydroxybutanoyl-CoA <=> Crotonoyl-CoA + H2O (R03027, EC 4.2.1.55). Catalysed by 3-hydroxybutyryl-CoA dehydratase: CKR_2670.
  2-Phosphoglycolate => Glycolate. 2-Phosphoglycolate + H2O <=> Glycolate + Orthophosphate (R01334, EC 3.1.3.18). Catalysed by phosphoglycolate phosphatase: CKR_1662.
  Glycolate + Oxygen <=> Glyoxylate + Hydrogen peroxide (R00475, EC 1.1.3.15). Catalysed by glycolate dehydrogenase FAD-linked subunit: CKR_1654, CKR_3102.
  Glycine => L-Serine. 5,10-Methylenetetrahydrofolate + Glycine + H2O <=> Tetrahydrofolate + L-Serine (R00945, EC 2.1.2.1). Catalysed by glycine hydroxymethyltransferase: CKR_1180.
  Glycine => Ammonia. Glycine + Tetrahydrofolate + NAD+ <=> 5,10-Methylenetetrahydrofolate + Ammonia + CO2 + NADH + H+ (R01221, EC 1.4.1.27). Catalysed by glycine cleavage system P protein (glycine dehydrogenase) subunit 1: CKR_1645; glycine cleavage system P protein (glycine dehydrogenase) subunit 2: CKR_1644; dihydrolipoyl dehydrogenase: CKR_1642, CKR_1997; glycine cleavage system T protein (aminomethyltransferase): CKR_1647; glycine cleavage system H protein: CKR_1646.
  Acetyl-CoA + Oxaloacetate <=> Citrate. Citrate + CoA <=> Acetyl-CoA + H2O + Oxaloacetate (R00351, EC 2.3.3.1, 2.3.3.5). Catalysed by citrate synthase: CKR_0034.
  Citrate <=> cis-Aconitate. Citrate <=> cis-Aconitate + H2O (R01325, EC 4.2.1.3). Catalysed by aconitate hydratase: CKR_0878.
  cis-Aconitate <=> Isocitrate. Isocitrate <=> cis-Aconitate + H2O (R01900, EC 4.2.1.3). Catalysed by aconitate hydratase: CKR_0878.
  L-Glutamate => L-threo-3-Methylaspartate. L-threo-3-Methylaspartate <=> L-Glutamate (R00262, EC 5.4.99.1). Catalysed by methylaspartate mutase epsilon subunit: CKR_0253.
  Glycolate => Glyoxylate. Glycolate + Acceptor <=> Glyoxylate + Reduced acceptor (R00476, EC 1.1.99.14). Catalysed by glycolate dehydrogenase FAD-linked subunit: CKR_1654, CKR_3102.
  L-Glutamate => L-Glutamine. ATP + L-Glutamate + Ammonia <=> ADP + Orthophosphate + L-Glutamine (R00253, EC 6.3.1.2). Catalysed by glutamine synthetase: CKR_0105.
  L-Glutamine + 2-Oxoglutarate => L-Glutamate. 2 L-Glutamate + 2 Oxidized ferredoxin <=> L-Glutamine + 2-Oxoglutarate + 2 Reduced ferredoxin + 2 H+ (R00021, EC 1.4.7.1). Catalysed by glutamate synthase (ferredoxin): CKR_1505.

## Compounds on the reference map, across all species
Oxygen; CO2; Ammonia; Pyruvate; Acetyl-CoA; L-Glutamate; 2-Oxoglutarate; Hydrogen peroxide; Oxaloacetate; Glycine; Succinate; Glyoxylate; Formate; L-Glutamine; L-Serine; Succinyl-CoA; Propanoyl-CoA; Butanoyl-CoA; (S)-Malate; Citrate; Glycolate; Hydroxypyruvate; 3-Phospho-D-glycerate; Oxalate; D-Glycerate; Glycolaldehyde; Isocitrate; Oxalyl-CoA; Acetoacetyl-CoA; cis-Aconitate; meso-Tartaric acid; 2-Phospho-D-glycerate; (S)-Methylmalonyl-CoA; Formyl-CoA; Crotonoyl-CoA; Pentanoyl-CoA; (R,R)-Tartaric acid; Dihydroxyfumarate; 2-Phosphoglycolate; 4-Hydroxy-2-oxoglutarate; 2-Hydroxy-3-oxopropanoate; D-Ribulose 1,5-bisphosphate; (R)-Methylmalonyl-CoA; Ethylene glycol; Mesaconate; 3-Ethylmalate; 3-Oxalomalate; 3-Propylmalate; Formyl phosphate; 2-Hydroxy-3-oxoadipate; 2-Hydroxy-3-oxosuccinate; trans-2,3-Epoxysuccinate; (R)-3-Hydroxybutanoyl-CoA; L-threo-3-Methylaspartate; L-Malyl-CoA; L-erythro-3-Methylmalyl-CoA; 2-Methylfumaryl-CoA; N-Formylderivatives; (2S)-Ethylmalonyl-CoA; (2S)-Methylsuccinyl-CoA; (2R)-Ethylmalonyl-CoA

## Modules complete in this genome
  Glycine cleavage system (M00621)
